Organism: Bacteroides sp. D1
Category: Metabolic
Propagated by homology from PW000809

Description
Serine biosynthesis is a major metabolic pathway in E. coli. Its end product, serine, is not only used in protein synthesis, but also as a precursor for the biosynthesis of glycine, cysteine, tryptophan, and phospholipids. In addition, it directly or indirectly serves as a source of one-carbon units for the biosynthesis of various compounds. The biosynthesis of serine starts with 3-phosphoglyceric acid being metabolized by a NAD driven D-3-phosphoglycerate dehydrogenase / α-ketoglutarate reductase resulting in the release of a NADH, a hydrogen ion and a phosphohydroxypyruvic acid. The latter compound then interacts with an L-glutamic acid through a 3-phosphoserine aminotransferase / phosphohydroxythreonine aminotransferase resulting in oxoglutaric acid and DL-D-phosphoserine. The DL-D-phosphoserine can also be imported into the cytoplasm through a phosphonate ABC transporter. The DL-D-phosphoserine is dephosphorylated by interacting with a water molecule through a phosphoserine phosphatase resulting in the release of a phosphate and an L-serine L-serine is then metabolized by being dehydrated through either a L-serine dehydratase 2 or a L-serine dehydratase 1 resulting in the release of a water molecule, a hydrogen ion and a 2-aminoacrylic acid. The latter compound is an isomer of a 2-iminopropanoate which reacts spontaneously with a water molecule and a hydrogen ion resulting in the release of Ammonium and pyruvic acid. Pyruvic acid then interacts with a coenzyme A through a NAD driven pyruvate dehydrogenase complex resulting in the release of a NADH, a carbon dioxide and an acetyl-CoA.

Pathway: Serine Biosynthesis and Metabolism (PW339896)